AGORA2 Streptococcus agalactiae GB00663: Pentose phosphate pathway
Organism: Streptococcus agalactiae GB00663
19 reactions and 30 genes.

1. 5-dehydro-D-gluconate reductase, EC 1.1.1.69
   5-Dehydro-D-gluconate + H+ + NADPH ⇌ D-gluconate + NADP+  (cytosol)
   Genes: WP_000139169.1

2. Deoxyribokinase, EC 2.7.1.15
   ATP + 2-deoxy-D-ribose → 2-deoxy-D-ribose 5-phosphate(2-) + ADP + H+  (cytosol)
   Genes: WP_000065863.1 or SAG0338_RS118955

3. 2-Deoxy-D-ribose-5-phosphate acetaldehyde-lyase, EC 4.1.2.4
   2-deoxy-D-ribose 5-phosphate(2-) ⇌ Acetaldehyde + Glyceraldehyde 3-phosphate  (cytosol)
   Genes: SAG0338_RS112875

4. 2-dehydro-3-deoxy-D-gluconate-6-phosphate, EC 4.1.2.14
   2-Dehydro-3-deoxy-D-gluconate 6-phosphate ⇌ Glyceraldehyde 3-phosphate + Pyruvate  (cytosol)
   Genes: 1154929.3.1505_1.peg or 1154929.3.843_1.peg

5. Transaldolase, EC 2.2.1.2
   Glyceraldehyde 3-phosphate + Sedoheptulose 7-phosphate ⇌ D-Erythrose 4-phosphate + D-Fructose 6-phosphate  (cytosol)
   Genes: 1154929.3.888_41.peg

6. Sedoheptulose 1,7-bisphosphate D-glyceraldehyde-3-phosphate-lyase, EC 4.1.2.13
   Sedoheptulose 1,7-bisphosphate ⇌ Dihydroxyacetone phosphate + D-Erythrose 4-phosphate  (cytosol)
   Genes: SAG0338_RS118915

7. Transketolase, EC 2.2.1.1
   D-Erythrose 4-phosphate + D-xylulose 5-phosphate(2-) ⇌ D-Fructose 6-phosphate + Glyceraldehyde 3-phosphate  (cytosol)
   Genes: 1154929.3.582_43.peg or 1154929.3.583_44.peg or 1154929.3.644_42.peg

8. Transketolase, EC 2.2.1.1
   alpha-D-Ribose 5-phosphate + D-xylulose 5-phosphate(2-) ⇌ Glyceraldehyde 3-phosphate + Sedoheptulose 7-phosphate  (cytosol)
   Genes: 1154929.3.582_43.peg or 1154929.3.583_44.peg or 1154929.3.644_42.peg

9. ATPSedoheptulose 7-phosphate 1-phosphotransferase, EC 2.7.1.11
   ATP + Sedoheptulose 7-phosphate → ADP + H+ + Sedoheptulose 1,7-bisphosphate  (cytosol)
   Genes: SAG0338_RS113275 or SAG0338_RS117295

10. 2-Deoxy-D-Ribose 1-Phosphate 1, 5-Phosphomutase Ec:5.4.2.7
   2-Deoxy-D-ribose 1-phosphate ⇌ 2-deoxy-D-ribose 5-phosphate(2-)  (cytosol)
   Genes: WP_000077188.1 or SAG0338_RS121400 or WP_000331090.1 or SAG0338_RS116720

11. ATP:Sedoheptulose 1-Phosphotransferase, EC 2.7.1.3
   Sedoheptulose + ATP ⇌ Sedoheptulose 1-phosphate + ADP + H+  (cytosol)
   Genes: SAG0338_RS113230

12. Phosphopentomutase, EC 5.4.2.-, 5.4.2.2, 5.4.2.7
   alpha-D-Ribose 1-phosphate ⇌ alpha-D-Ribose 5-phosphate  (cytosol)
   Genes: SAG0338_RS121400 or WP_000077188.1 or SAG0338_RS116720 or WP_000331090.1

13. Phosphoribosylpyrophosphate Synthetase, EC 2.7.6.1
   ATP + alpha-D-Ribose 5-phosphate ⇌ AMP + H+ + 5-Phospho-alpha-D-ribose 1-diphosphate  (cytosol)
   Genes: SAG0338_RS115550 or SAG0338_RS119790

14. Ribose-5-Phosphate Isomerase, EC 5.3.1.6
   alpha-D-Ribose 5-phosphate ⇌ D-ribulose 5-phosphate(2-)  (cytosol)
   Genes: 1154929.3.27_39.peg

15. Ribulose 5-Phosphate 3-Epimerase, EC 5.1.3.1
   D-ribulose 5-phosphate(2-) ⇌ D-xylulose 5-phosphate(2-)  (cytosol)
   Genes: (rpe [WP_000106173.1] or SAG0338_RS116620) or (WP_000139165.1 or SAG0338_RS121325)

16. D-Xylulose 5-phosphate D-glyceraldehyde-3-phosphate-lyase, EC 4.1.2.22
   phosphate + D-xylulose 5-phosphate(2-) → Acetyl phosphate + Glyceraldehyde 3-phosphate + H2O  (cytosol)
   Genes: SAG0338_RS117160 or WP_001288399.1

17. Ribokinase, EC 2.7.1.15
   ATP + D-ribose → ADP + H+ + alpha-D-Ribose 5-phosphate  (cytosol)
   Genes: SAG0338_RS118955 or WP_000065863.1

18. D-Ribulokinase, EC 2.7.1.47
   ATP + D-ribulose → ADP + H+ + D-ribulose 5-phosphate(2-)  (cytosol)
   Genes: WP_000280417.1 or SAG0338_RS113630

19. Xylulokinase, EC 2.7.1.17
   ATP + D-xylulose → ADP + H+ + D-xylulose 5-phosphate(2-)  (cytosol)
   Genes: SAG0338_RS117180

Genes: WP_000139169.1, WP_000065863.1, SAG0338_RS118955, SAG0338_RS112875, 1154929.3.1505_1.peg, 1154929.3.843_1.peg, SAG0338_RS118915, SAG0338_RS113230, SAG0338_RS113275, SAG0338_RS117295, SAG0338_RS121400, WP_000077188.1, SAG0338_RS116720, WP_000331090.1, SAG0338_RS115550, SAG0338_RS119790, WP_000280417.1, SAG0338_RS113630, rpe, SAG0338_RS116620, WP_000139165.1, SAG0338_RS121325, 1154929.3.27_39.peg, 1154929.3.888_41.peg, 1154929.3.582_43.peg, 1154929.3.583_44.peg, 1154929.3.644_42.peg, SAG0338_RS117160, WP_001288399.1, SAG0338_RS117180